One subsystem of GCA_000024945.1 (dienerlab/2026_strain_course), a genome-scale metabolic model of an organism or community that the file does not name: 9 reactions and 3 genes.

1. alpha-D-Glucose 1-phosphate 1,6-phosphomutase, EC 5.4.2.2
   Glucose-1-phosphate <-> D-glucose-6-phosphate  (cytosol)
   Genes: CP001820_1_1546
   KEGG R08639; MetaNetX MNXR102548

2. D-glucose-6-phosphate aldose-ketose-isomerase, EC 5.3.1.9
   D-glucose-6-phosphate <-> D-fructose-6-phosphate  (cytosol)
   Genes: CP001820_1_660
   KEGG R00771; MetaNetX MNXR106678

3. beta-D-Glucose 6-phosphate ketol-isomerase, EC 5.3.1.9
   beta-D-Glucose 6-phosphate <-> D-fructose-6-phosphate  (cytosol)
   Genes: CP001820_1_660

4. alpha-D-Glucose 6-phosphate ketol-isomerase, EC 5.3.1.9
   D-glucose-6-phosphate <-> beta-D-Glucose 6-phosphate  (cytosol)
   Genes: CP001820_1_660

5. alpha-D-glucose 1,6-phosphomutase, EC 5.4.2.2
   Glucose-1-phosphate <-> beta-D-Glucose 6-phosphate  (cytosol)
   Genes: CP001820_1_1546

6. D-Ribose 1,5-phosphomutase, EC 5.4.2.2
   Ribose 1-phosphate <-> ribose-5-phosphate  (cytosol)
   Genes: CP001820_1_1546 or CP001820_1_774
   MetaNetX MNXR106810

7. alpha-D-Hexose 1-phosphate 1,6-phosphomutase, EC 5.4.2.2
   alpha-D-Hexose 1-phosphate <-> alpha-D-Hexose 6-phosphate  (cytosol)
   Genes: CP001820_1_1546
   KEGG R03319; MetaNetX MNXR108091

8. D-Ribose 1,5-phosphomutase, EC 5.4.2.2
   Ribose 1-phosphate <-> alpha-D-Ribose 5-phosphate  (cytosol)
   Genes: CP001820_1_1546 or CP001820_1_774

9. alpha-D-Glucose 6-phosphate ketol-isomerase, EC 5.3.1.9
   6-O-phosphonato-alpha-D-glucopyranose <-> 6-O-phosphonato-beta-D-fructofuranose  (cytosol)
   Genes: CP001820_1_660

Genes: CP001820_1_660, CP001820_1_1546, CP001820_1_774

Subsystem: sucrose degradation IV (sucrose phosphorylase)